hypoglycin biosynthesis in Roseicyclus elongatus
Subsystem of Roseibacterium-elongatum (paromita98/RECONSTRUCTION-OF-GENOME-SCALE-METABOLIC-MODEL), a genome-scale metabolic model of Roseicyclus elongatus. It holds 3 reactions and 1 gene.

- L-Serine → Pyruvate + NH3 in the cytosol. L-serine ammonia-lyase (EC 4.3.1.17, 4.2.1.13), no gene assigned. KEGG R00220, R00223; MetaNetX MNXR104339.
- H2O + GSH → L-Glutamate + Cys-Gly in the cytosol. glutathione gamma-glutamylaminopeptidase (EC 3.4.19.13), no gene assigned. KEGG R00494; MetaNetX MNXR100136.
- L-Threonine → NH3 + 2-Oxobutyrate in the cytosol. L-threonine ammonia-lyase (2-oxobutanoate-forming) (EC 4.3.1.19, 4.2.1.16), encoded by NZ_CP004372_1_1139499_1140656. KEGG R00996; MetaNetX MNXR104714.